Glutathione metabolism in Pyramidobacter piscolens W5455
Subsystem of AGORA 1.03 Pyramidobacter piscolens W5455, a genome-scale metabolic model of Pyramidobacter piscolens W5455. It holds 5 reactions and 9 genes.

reaction | equation | compartment | EC | gene rule | PMID
AMPTASECG: Alanyl Aminopeptidase (Cys-Gly) | L-cysteinylglycine + Water => L-cysteine + Glycine | cytosol | 3.4.11.1, 3.4.11.2, 3.4.11.23 | g.1034.peg.657 or (g.1034.peg.2063 or g.1034.peg.154) or g.1034.peg.710 | -
OPAHir: 5-Oxoproline Amidohydrolase (ATP-Hydrolysing) (Ir) | 5-oxoprolinate + ATP + 2 Water => ADP + L-glutamate(1-) + proton + hydrogenphosphate | cytosol | - | g.1034.peg.481 | -
5GLUP5T1: (5-Glutamyl)-peptide:amino-acid 5-glutamyltransferase | L-3-Cyanoalanine + L-glutamate(1-) + proton <=> gamma-Glutamyl-beta-cyanoalanine + Water | cytosol | - | g.1034.peg.636 or g.1034.peg.2068 or g.1034.peg.870 or g.1034.peg.0 | -
5GLUP5T2: (5-Glutamyl)-peptide:amino-acid 5-glutamyltransferase | L-3-Cyanoalanine + L-glutamate(1-) + 2 proton => gamma-Glutamyl-3-aminopropiononitrile + carbon dioxide + Water | cytosol | - | g.1034.peg.636 or g.1034.peg.870 or g.1034.peg.0 or g.1034.peg.2068 | -
GGTA: Gamma-glutamyltransferase | L-cysteinylglycine + L-glutamate(1-) => Reduced glutathione + Water | cytosol | - | g.1034.peg.870 or g.1034.peg.0 or g.1034.peg.2068 or g.1034.peg.636 | -